One subsystem of AGORA2 Streptococcus pneumoniae SPN072838, a genome-scale metabolic model of Streptococcus pneumoniae SPN072838, version 2.01: 6 reactions and 5 genes.

- D-Glutamate <=> L-glutamate in the cytosol. glutamate racemase (EC 5.1.1.3), encoded by 869305.3.599.peg.
- 2-Oxoglutarate + L-alanine <=> L-glutamate + Pyruvate in the cytosol. L-Alanine Transaminase (EC 2.6.1.2), encoded by 869305.3.141.peg.
- ATP + L-glutamate + Ammonium => ADP + L-glutamine + H+ + phosphate in the cytosol. Glutamine Synthetase (EC 6.3.1.2), encoded by 869305.3.807_18.peg.
- 2 L-glutamate + NADP+ <=> 2-Oxoglutarate + L-glutamine + H+ + NADPH in the cytosol. L-Glutamate:NADP+ oxidoreductase (transaminating) (EC 1.4.1.13), encoded by SPN072838_RS06345 and unknown gene.
- L-glutamate + H2O + NADP+ <=> 2-Oxoglutarate + H+ + NADPH + Ammonium in the cytosol. glutamate dehydrogenase (NADP) (EC 1.4.1.4), encoded by 869305.3.1415_8.peg.
- 1-Pyrroline-5-carboxylate + 2 H2O + NAD+ => L-glutamate + H+ + NADH in the cytosol. 1-pyrroline-5-carboxylate dehydrogenase (EC 1.5.1.12), no gene assigned.

Subsystem: Glutamate metabolism